Valine, leucine, and isoleucine metabolism in Burkholderia gladioli
Subsystem of Burkholderia.gladioli_13_model (LanCong07/maize), a genome-scale metabolic model of Burkholderia gladioli. It holds 6 reactions and 2 genes.
The model file names no subsystems; reactions are grouped by the subsystem or pathway that their identifiers have in BiGG, VMH, KEGG or MetaCyc, so a group may be only a fragment of its pathway.

1. Leucine transaminase, EC 2.6.1.42, 2.6.1.6, 2.6.1.67
   2-Oxoglutarate + L-Leucine ⇌ 4-Methyl-2-oxopentanoate + L-Glutamate  (cytosol)

2. MB2CFO
   FAD + 2-methylbutanoyl-CoA → Trans-2-Methylbut-2-enoyl-CoA + FADH2 + 4 H+  (cytosol)
   Genes: bin2_fa_60

3. L-threonine deaminase, EC 4.3.1.19
   L-Threonine → 2-Oxobutanoate + Ammonium  (cytosol)
   Genes: bin2_fa_46

4. Isoleucine biosynthesi step i
   2-Oxobutanoate + Hydroxy ethyl Thiamin diphosphate → (S)-2-Aceto-2-hydroxybutanoate + Thiamine diphosphate  (cytosol)

5. Ketol-acid reductoisomerase (2-Acetolactate), EC 1.1.1.86
   (S)-2-Aceto-2-hydroxybutanoate + H+ + NADPH ⇌ (R)-2,3-Dihydroxy-3-methylpentanoate + NADP+  (cytosol)

6. Dihydroxy-acid dehydratase (2,3-dihydroxy-3-methylpentanoate), EC 4.2.1.9
   (R)-2,3-Dihydroxy-3-methylpentanoate → (S)-3-Methyl-2-oxopentanoate + H2O  (cytosol)

Genes: bin2_fa_60, bin2_fa_46